iDR741 (mbglab/DR_3C_analysis): Carotenoid biosynthesis
Organism: an organism or community that the file does not name
4 reactions and 2 genes.
The model file names no subsystems; reactions are grouped by the subsystem or pathway that their identifiers have in BiGG, VMH, KEGG or MetaCyc, so a group may be only a fragment of its pathway.

1. Geranylgeranyl-diphosphate:geranylgeranyl-diphosphate geranylgeranyltransferase, EC 2.5.1.32, 2.5.1.99
   2 Geranylgeranyl diphosphate → PPi + H+ + Prephytoene diphosphate  (cytosol)
   Genes: DR_RS04455

2. prephytoene diphosphate:geranylgeranyl-diphosphate geranylgeranyltransferase, EC 2.5.1.32
   Prephytoene diphosphate → PPi + H+ + 15-cis-Phytoene  (cytosol)
   Genes: DR_RS04455

3. prephytoene diphosphate:geranylgeranyl-diphosphate geranylgeranyltransferase, EC 2.5.1.32
   Prephytoene diphosphate → PPi + H+ + Phytoene  (cytosol)
   Genes: DR_RS04455

4. carotenoid beta-end group lyase (decyclizing), EC 5.5.1.19
   Lycopene ⇌ gamma-Carotene  (cytosol)
   Genes: DR_RS04140

Genes: DR_RS04455, DR_RS04140